Pseudomonas_aeruginosa_F5677_SEED_model (liaochen1988/Source_code_for_Pseudomonas_Metabolomics_Paper): Peptidoglycan biosynthesis
Organism: Pseudomonas aeruginosa
7 reactions and 5 genes.
The model file names no subsystems; reactions are grouped by the subsystem or pathway that their identifiers have in BiGG, VMH, KEGG or MetaCyc, so a group may be only a fragment of its pathway.

reaction | equation | compartment | EC | gene rule | PMID
rxn02009_c0: UDP N acetylmuramoyl L alanyl D glutamate L lysine gamma ligase ADP forming | ATP + L-Lysine + UDP-N-acetylmuramoyl-L-alanyl-D-glutamate ⇌ ADP + Phosphate + H+ + UDP-N-acetylmuramoyl-L-alanyl-D-glutamyl-L-lysine | cytosol_0 | 6.3.2.7 | fig|287.6612.peg.5937 | -
rxn03901_c0: Undecaprenyl-diphosphate phosphohydrolase | H2O + Bactoprenyl diphosphate → Phosphate + 2 H+ + Undecaprenylphosphate | cytosol_0 | 3.6.1.27 | fig|287.6612.peg.3379 | -
rxn03903_c0: UDPMurAcoyl L Ala D gamma Glu L Lys D Ala D Ala undecaprenyl phosphate phospho N acetylmuramoyl pentapeptide transferase | Undecaprenylphosphate + UDPMurAc(oyl-L-Ala-D-gamma-Glu-L-Lys-D-Ala-D-Ala) ⇌ UMP + MurAc(oyl-L-Ala-D-gamma-Glu-L-Lys-D-Ala-D-Ala)-diphospho- undecaprenol | cytosol_0 | 2.7.8.13 | fig|287.6612.peg.4949 | -
rxn03904_c0: UDP N acetylmuramoyl L alanyl gamma D glutamyl meso 2 6 diaminopimeloyl D alanyl D alanine undecaprenyl phosphate phospho N acetylmuramoyl pentapeptide transferase | Undecaprenylphosphate + UDP-N-acetylmuramoyl-L-alanyl-D-glutamyl-6-carboxy-L-lysyl-D-alanyl- D-alanine ⇌ UMP + Undecaprenyl-diphospho-N-acetylmuramoyl-L-alanyl-D-glutamyl-meso-2-6-diaminopimeloyl-D-alanyl-D-alanine | cytosol_0 | 2.7.8.13 | fig|287.6612.peg.4949 | -
rxn03408_c0: UDP N acetyl D glucosamine undecaprenyl diphospho N acetylmuramoyl L alanyl gamma D glutamyl meso 2 6 diaminopimeloyl D alanyl D alanine 4 beta N acetylglucosaminlytransferase | UDP-N-acetylglucosamine + Undecaprenyl-diphospho-N-acetylmuramoyl-L-alanyl-D-glutamyl-meso-2-6-diaminopimeloyl-D-alanyl-D-alanine ⇌ UDP + Undecaprenyl-diphospho-N-acetylmuramoyl--N-acetylglucosamine-L-ala-D-glu-meso-2-6-diaminopimeloyl-D-ala-D-ala | cytosol_0 | 2.4.1.227 | fig|287.6612.peg.4946 | -
rxn03933_c0: UDP N acetyl D glucosamine N acetyl alpha D muramyloyl L Ala gamma D Glu L Lys D Ala D Ala diphosphoundecaprenol 4 beta N acetylglucosaminlytransferase | UDP-N-acetylglucosamine + MurAc(oyl-L-Ala-D-gamma-Glu-L-Lys-D-Ala-D-Ala)-diphospho- undecaprenol ⇌ UDP + Undecaprenyl-diphospho-N-acetylmuramoyl-(N-acetylglucosamine)-L-alanyl-gamma-D-glutamyl-L-lysyl-D-alanyl-D-alanine | cytosol_0 | 2.4.1.227 | fig|287.6612.peg.4946 | -
rxn03407_c0: Undecaprenyl diphospho N acetylmuramoyl N acetylglucosamine L alanyl gamma D glutamyl L lysyl D alanyl D alanine ammonia ligase ADP forming | ATP + NH3 + Undecaprenyl-diphospho-N-acetylmuramoyl-(N-acetylglucosamine)-L-alanyl-gamma-D-glutamyl-L-lysyl-D-alanyl-D-alanine → ADP + Phosphate + H+ + Undecaprenyl-diphospho-N-acetylmuramoyl-(N-acetylglucosamine)-L-alanyl-D-isoglutaminyl-L-lysyl-D-alanyl-D-alanine | cytosol_0 | 6.3.5.- | fig|287.6612.peg.5824 | -

Genes: fig|287.6612.peg.4946, fig|287.6612.peg.4949, fig|287.6612.peg.5937, fig|287.6612.peg.5824, fig|287.6612.peg.3379